One subsystem of all_models_refined (auz107/DS_Lab), a genome-scale metabolic model of Clostridium acetobutylicum: 142 reactions and 156 genes.
The model file names no subsystems; reactions are grouped by the subsystem or pathway that their identifiers have in BiGG, VMH, KEGG or MetaCyc, so a group may be only a fragment of its pathway.

- H+ [extracellular space] + K+ [extracellular space] + Cd2+ [cytosol] ⇌ H+ [cytosol] + K+ [cytosol] + Cd2+ [extracellular space]. h[e] + k[e] + cd2 <==> h + k + cd2[e], encoded by CAC0087 or CAC2540.
- H2O [cytosol] + ATP [cytosol] + L-Glutamine [extracellular space] → H+ [cytosol] + Phosphate [cytosol] + ADP [cytosol] + L-Glutamine [cytosol]. h2o + atp + gln-L[e] --> adp + pi + gln-L + (1) h, encoded by CAC0111 and CAC0112 and CAC0377 and CAC0378 and CAC0380 and CAC3618 and CAC3619 and CAC3620.
- Phosphoenolpyruvate [cytosol] + D-Mannitol [extracellular space] ⇌ Pyruvate [cytosol] + D-mannitol-1-phosphate [cytosol]. pep + mnl[e] <==> pyr + mnl1p, encoded by CAC0154 and CAC0156 and CAC1820 and CAC3087.
- Phosphoenolpyruvate [cytosol] + D-Fructose [extracellular space] ⇌ Pyruvate [cytosol] + D-fructose-1-phosphate [cytosol]. pep + fru[e] <==> pyr + f1p, encoded by CAC0233 and CAC0234 and CAC1820 and CAC3087.
- Phosphoenolpyruvate [cytosol] + CELB [extracellular space] ⇌ Pyruvate [cytosol] + cellobiose 6-phoshate [cytosol]. pep + cellb[e] <==> pyr + 6pgg, encoded by CAC0383 and CAC0384 and CAC0386.
- Phosphoenolpyruvate [cytosol] + Sucrose [extracellular space] ⇌ Pyruvate [cytosol] + 6-Phosphosucrose [cytosol]. pep + sucr[e] <==> pyr + suc6p, encoded by CAC0423 and CAC1820 and CAC3087.
- Phosphoenolpyruvate [cytosol] + N-Acetyl-D-glucosamine [extracellular space] ⇌ Pyruvate [cytosol] + N-Acetyl-D-glucosamine 6-phosphate [cytosol]. pep + acgam[e] <==> pyr + acgam6p, encoded by CAC1353 and CAC1820 and CAC3087.
- Phosphoenolpyruvate [cytosol] + Salicin [extracellular space] ⇌ Pyruvate [cytosol] + Salicin-6P [cytosol]. pep + salcn[e] <==> pyr + salc6p, encoded by CAC1407.
- Phosphoenolpyruvate [cytosol] + Ursin [extracellular space] ⇌ Pyruvate [cytosol] + Arbutin-6P [cytosol]. pep + arbt[e] <==> pyr + arbt6p, encoded by CAC1407.
- Phosphoenolpyruvate [cytosol] + Dulcose [extracellular space] ⇌ Pyruvate [cytosol] + Galactitol 1-phosphate [cytosol]. pep + galt[e] <==> pyr + galt1p, encoded by CAC1820 and CAC3087.
- Phosphoenolpyruvate [cytosol] + GLUM [extracellular space] ⇌ Pyruvate [cytosol] + D-Glucosamine phosphate [cytosol]. pep + gam[e] <==> pyr + gam6p, encoded by CAC1820 and CAC3087.
- Phosphoenolpyruvate [cytosol] + N-Acetyl-D-mannosamine [extracellular space] ⇌ Pyruvate [cytosol] + N-Acetylmannosamine 6-phosphate [cytosol]. pep + acmana[e] <==> pyr + acmanap, encoded by CAC1820 and CAC3087.
- Phosphoenolpyruvate [cytosol] + TRHL [extracellular space] ⇌ Pyruvate [cytosol] + Trehalose 6-phosphate [cytosol]. pep + tre[e] <==> pyr + tre6p, encoded by CAC1820 and CAC3087.
- Phosphoenolpyruvate [cytosol] + Sorbitol [extracellular space] ⇌ Pyruvate [cytosol] + Sorbitol 6-phosphate [cytosol]. pep + sbt-D[e] <==> pyr + sbt6p, encoded by CAC1820 and CAC3087.
- Phosphoenolpyruvate [cytosol] + LACT [extracellular space] ⇌ Pyruvate [cytosol] + Lactose-6-phosphate [cytosol]. pep + lcts[e] <==> pyr + Lac6p, encoded by CAC2964 and CAC2965.
- Phosphoenolpyruvate [cytosol] + D-Mannose [extracellular space] ⇌ Pyruvate [cytosol] + D-mannose-6-phosphate [cytosol]. pep + man[e] <==> pyr + man6p, encoded by CAP0066 and CAP0067 and CAP0068 and CAC1820 and CAC3087.
- H2O [cytosol] + ATP [cytosol] + Molybdate [extracellular space] → H+ [cytosol] + Phosphate [cytosol] + ADP [cytosol] + Molybdate [cytosol]. h2o + atp + mobd[e] --> adp + pi + h + mobd, encoded by CAC0252 and CAC0280 and CAC0281.
- H2O [cytosol] + ATP [cytosol] + CELB [extracellular space] → H+ [cytosol] + Phosphate [cytosol] + ADP [cytosol] + CELB [cytosol]. h2o + atp + cellb[e] --> adp + pi + (1) h + cellb, encoded by CAC0383 and CAC0384 and CAC0386. Closed in the default model.
- Cl- [extracellular space] ⇌ Cl- [cytosol]. cl[e] <==> cl, encoded by CAC0442.
- NH3 [extracellular space] ⇌ NH3 [cytosol]. nh4[e] <==> nh4, encoded by CAC0682.
- H+ [extracellular space] + Melibiose [extracellular space] ⇌ H+ [cytosol] + Melibiose [cytosol]. h[e] + melib[e] <==> h + melib, encoded by CAC0694.
- H+ [cytosol] + Na+ [extracellular space] ⇌ H+ [extracellular space] + Na+ [cytosol]. h + na1[e] <==> h[e] + na1, encoded by CAC0744.
- 3 H+ [extracellular space] + 2 Na+ [cytosol] → 3 H+ [cytosol] + 2 Na+ [extracellular space]. (3) h[e] + (2) na1 <==> (3) h + (2) na1[e], encoded by CAC0744 and CAP0140. Closed in the default model.
- H2O [cytosol] + ATP [cytosol] + Ferrichrome [extracellular space] → H+ [cytosol] + Phosphate [cytosol] + ADP [cytosol] + Ferrichrome [cytosol]. h2o + atp + ferrich[e] --> adp + pi + h + ferrich, encoded by CAC0789 and CAC0790 and CAC0791.
- H2O [cytosol] + ATP [cytosol] + Spermidine [extracellular space] → H+ [cytosol] + Phosphate [cytosol] + ADP [cytosol] + Spermidine [cytosol]. h2o + atp + spmd[e] --> adp + pi + h + spmd, encoded by CAC0837 and CAC0838 and CAC0839 and CAC0840.
- H2O [cytosol] + ATP [cytosol] + Putrescine [extracellular space] → H+ [cytosol] + Phosphate [cytosol] + ADP [cytosol] + Putrescine [cytosol]. h2o + atp + ptrc[e] --> adp + pi + h + ptrc, encoded by CAC0837 and CAC0838 and CAC0839 and CAC0840.
- H+ [extracellular space] + XAN [extracellular space] → H+ [cytosol] + XAN [cytosol]. h[e] + xan[e] --> h + xan, encoded by CAC0872 and CAC2772 and CAC2820.
- H2O [cytosol] + ATP [cytosol] + L-Cysteine [extracellular space] → H+ [cytosol] + Phosphate [cytosol] + ADP [cytosol] + L-Cysteine [cytosol]. h2o + atp + cys-L[e] --> adp + pi + h + cys-L, encoded by CAC0880.
- H2O [cytosol] + ATP [cytosol] + L-Methionine S-oxide [extracellular space] → H+ [cytosol] + Phosphate [cytosol] + L-Methionine S-oxide [cytosol] + ADP [cytosol]. h2o + atp + metox[e] --> adp + pi + h + metox, encoded by CAC0984 and CAC0985 and CAC0986.
- H2O [cytosol] + ATP [cytosol] + L-methionine R-oxide [extracellular space] → H+ [cytosol] + Phosphate [cytosol] + ADP [cytosol] + L-methionine R-oxide [cytosol]. h2o + atp + metox-R[e] --> adp + pi + h + metox-R, encoded by CAC0984 and CAC0985 and CAC0986.
- H2O [cytosol] + ATP [cytosol] + D-Methionine [extracellular space] → H+ [cytosol] + Phosphate [cytosol] + ADP [cytosol] + D-Methionine [cytosol]. h2o + atp + met-D[e] --> adp + pi + h + met-D, encoded by CAC0984 and CAC0985 and CAC0986.
- H2O [cytosol] + ATP [cytosol] + L-Methionine [extracellular space] → H+ [cytosol] + Phosphate [cytosol] + L-Methionine [cytosol] + ADP [cytosol]. h2o + atp + met-L[e] --> adp + pi + met-L + h, encoded by CAC0984 and CAC0985 and CAC0986.
- H2O [cytosol] + ATP [cytosol] + Fe2+ [extracellular space] → H+ [cytosol] + Phosphate [cytosol] + Fe2+ [cytosol] + ADP [cytosol]. h2o + atp + fe2[e] --> adp + pi + h + fe2, encoded by CAC1031 or CAC0448.
- Glycerol [cytosol] ⇌ Glycerol [extracellular space]. glyc <==> glyc[e], encoded by CAC1319 or CAC0770.
- H+ [extracellular space] + Galactose [extracellular space] ⇌ H+ [cytosol] + Galactose [cytosol]. h[e] + gal[e] <==> h + gal, encoded by CAC1339 or CAC1345.
- H+ [extracellular space] + L-Arabinose [extracellular space] ⇌ H+ [cytosol] + L-Arabinose [cytosol]. h[e] + arab-L[e] <==> h + arab-L, encoded by CAC1339 or CAC1345.
- H+ [extracellular space] + Xylose [extracellular space] ⇌ H+ [cytosol] + Xylose [cytosol]. h[e] + xyl-D[e] <==> h + xyl-D, encoded by CAC1339 or CAC1345 or CAC3422 or CAC3451.
- H2O [cytosol] + ATP [cytosol] + BIOT [extracellular space] → H+ [cytosol] + Phosphate [cytosol] + ADP [cytosol] + BIOT [cytosol]. h2o + atp + btn[e] --> adp + pi + h + btn, encoded by CAC1360 or CAC3456 or CAC0211.
- H2O [cytosol] + ATP [cytosol] + D-Ribose [extracellular space] → H+ [cytosol] + Phosphate [cytosol] + ADP [cytosol] + D-Ribose [cytosol]. h2o + atp + rib-D[e] --> adp + pi + (1) h + rib-D, encoded by CAC1453.
- H+ [extracellular space] + L-Serine [extracellular space] ⇌ L-Serine [cytosol] + H+ [cytosol]. ser-L[e] + h[e] <==> ser-L + h, encoded by CAC1472 or CAC0727.
- H+ [extracellular space] + Glycine [extracellular space] ⇌ Glycine [cytosol] + H+ [cytosol]. gly[e] + h[e] <==> gly + h, encoded by CAC1472 or CAC0727.
- H+ [extracellular space] + D-Serine [extracellular space] ⇌ H+ [cytosol] + D-Serine [cytosol]. h[e] + ser-D[e] <==> h + ser-D, encoded by CAC1472 or CAC0727.
- H+ [extracellular space] + D-Alanine [extracellular space] ⇌ H+ [cytosol] + D-Alanine [cytosol]. h[e] + ala-D[e] <==> h + ala-D, encoded by CAC1472 or CAC0727.
- H2O [cytosol] + ATP [cytosol] + Glycine [extracellular space] → Glycine [cytosol] + H+ [cytosol] + Phosphate [cytosol] + ADP [cytosol]. h2o + atp + gly[e] --> adp + pi + gly + (1) h, encoded by CAC1473 and CAC1474 and CAC1475 and CAC1476. Closed in the default model.
- H+ [cytosol] + Formate [extracellular space] → H+ [extracellular space] + Formate [cytosol]. for[e] + h --> for + h[e], encoded by CAC1512.
- H+ [extracellular space] + Nitrite [extracellular space] ⇌ H+ [cytosol] + Nitrite [cytosol]. h[e] + no2[e] <==> h + no2, encoded by CAC1512.
- Na+ [extracellular space] + L-Malate [extracellular space] → L-Malate [cytosol] + Na+ [cytosol]. mal-L[e] + na1[e] <==> mal-L + na1, encoded by CAC1590. Closed in the default model.
- H+ [extracellular space] + L-Malate [extracellular space] → H+ [cytosol] + L-Malate [cytosol]. h[e] + mal-L[e] <==> h + mal-L, encoded by CAC1590. Closed in the default model.
- H+ [extracellular space] + L-Isoleucine [extracellular space] ⇌ H+ [cytosol] + L-Isoleucine [cytosol]. h[e] + ile-L[e] <==> h + ile-L, encoded by CAC1610.
- H+ [extracellular space] + L-Valine [extracellular space] ⇌ H+ [cytosol] + L-Valine [cytosol]. h[e] + val-L[e] <==> h + val-L, encoded by CAC1610.
- H+ [extracellular space] + L-Leucine [extracellular space] ⇌ H+ [cytosol] + L-Leucine [cytosol]. h[e] + leu-L[e] <==> h + leu-L, encoded by CAC1610.
- H2O [cytosol] + ATP [cytosol] + Phosphate [extracellular space] → H+ [cytosol] + 2 Phosphate [cytosol] + ADP [cytosol]. h2o + atp + pi[e] <==> adp + (2) pi + h, encoded by CAC1705 and CAC1706 and CAC1708 and CAC1707. Closed in the default model.
- H+ [extracellular space] + L-Glutamate [extracellular space] ⇌ H+ [cytosol] + L-Glutamate [cytosol]. glu-L[e] + h[e] <==> glu-L + h, encoded by CAC1783.
- Na+ [extracellular space] + L-Glutamate [extracellular space] → L-Glutamate [cytosol] + Na+ [cytosol]. glu-L[e] + na1[e] <==> glu-L + na1, encoded by CAC1783. Closed in the default model.
- Phosphoenolpyruvate [cytosol] + D-Fructose [extracellular space] → Pyruvate [cytosol] + D-fructose-6-phosphate [cytosol]. pep + fru[e] <==> pyr + f6p, encoded by CAC1820 and CAC3087. Closed in the default model.
- Mg [extracellular space] → Mg [cytosol]. mg2[e] --> mg2, encoded by CAC1852.
- Co2+ [extracellular space] → Co2+ [cytosol]. cobalt2[e] --> cobalt2, encoded by CAC1852.
- H+ [extracellular space] + Uracil [extracellular space] ⇌ H+ [cytosol] + Uracil [cytosol]. h[e] + ura[e] <==> h + ura, encoded by CAC2112.
- H+ [extracellular space] + L-Threonine [cytosol] → H+ [cytosol] + L-Threonine [extracellular space]. h[e] + thr-L --> h + thr-L[e], encoded by CAC2265.
- H2O [cytosol] + ATP [cytosol] + met-L-ala-L [extracellular space] → H+ [cytosol] + Phosphate [cytosol] + ADP [cytosol] + met-L-ala-L [cytosol]. h2o + atp + met-L-ala-L[e] --> adp + pi + h + met-L-ala-L, encoded by CAC2374 and CAC2375 and CAC2377 or CAC3179 or CAC3182 or CAC0176 and CAC0178 and CAC0179 and CAC0180 or CAC3628 and CAC3629 and CAC3630 and CAC3631 and CAC3632 and CAC3634 and CAC3635 and CAC3636 and CAC3637 and CAC3638 or CAC3641 and CAC3642 and CAC3643 and CAC3644.
- H2O [cytosol] + ATP [cytosol] + gly-asp-L [extracellular space] → H+ [cytosol] + Phosphate [cytosol] + ADP [cytosol] + gly-asp-L [cytosol]. h2o + atp + gly-asp-L[e] --> adp + pi + h + gly-asp-L, encoded by CAC2374 and CAC2375 and CAC2377 or CAC3179 or CAC3182 or CAC0176 and CAC0178 and CAC0179 and CAC0180 or CAC3628 and CAC3629 and CAC3630 and CAC3631 and CAC3632 and CAC3634 and CAC3635 and CAC3636 and CAC3637 and CAC3638 or CAC3641 and CAC3642 and CAC3643 and CAC3644.
- H2O [cytosol] + ATP [cytosol] + Ala-Leu [extracellular space] → H+ [cytosol] + Phosphate [cytosol] + ADP [cytosol] + Ala-Leu [cytosol]. h2o + atp + ala-L-leu-L[e] --> adp + pi + h + ala-L-leu-L, encoded by CAC2374 and CAC2375 and CAC2377 or CAC3179 or CAC3182 or CAC0176 and CAC0178 and CAC0179 and CAC0180 or CAC3628 and CAC3629 and CAC3630 and CAC3631 and CAC3632 and CAC3634 and CAC3635 and CAC3636 and CAC3637 and CAC3638 or CAC3641 and CAC3642 and CAC3643 and CAC3644.
- H2O [cytosol] + ATP [cytosol] + Gly-Cys [extracellular space] → H+ [cytosol] + Phosphate [cytosol] + ADP [cytosol] + Gly-Cys [cytosol]. h2o + atp + gly-cys-L[e] --> adp + pi + gly-cys-L + h, encoded by CAC2374 and CAC2375 and CAC2377 or CAC3179 or CAC3182 or CAC0176 and CAC0178 and CAC0179 and CAC0180 or CAC3628 and CAC3629 and CAC3630 and CAC3631 and CAC3632 and CAC3634 and CAC3635 and CAC3636 and CAC3637 and CAC3638 or CAC3641 and CAC3642 and CAC3643 and CAC3644.
- H2O [cytosol] + ATP [cytosol] + L-alanylglycine [extracellular space] → H+ [cytosol] + Phosphate [cytosol] + ADP [cytosol] + L-alanylglycine [cytosol]. h2o + atp + L-alagly[e] --> adp + pi + h + L-alagly, encoded by CAC2374 and CAC2375 and CAC2377 or CAC3179 or CAC3182 or CAC0176 and CAC0178 and CAC0179 and CAC0180 or CAC3628 and CAC3629 and CAC3630 and CAC3631 and CAC3632 and CAC3634 and CAC3635 and CAC3636 and CAC3637 and CAC3638 or CAC3641 and CAC3642 and CAC3643 and CAC3644.
- H2O [cytosol] + ATP [cytosol] + Gly-Met [extracellular space] → H+ [cytosol] + Phosphate [cytosol] + ADP [cytosol] + Gly-Met [cytosol]. h2o + atp + gly-met-L[e] --> adp + pi + h + gly-met-L, encoded by CAC2374 and CAC2375 and CAC2377 or CAC3179 or CAC3182 or CAC0176 and CAC0178 and CAC0179 and CAC0180 or CAC3628 and CAC3629 and CAC3630 and CAC3631 and CAC3632 and CAC3634 and CAC3635 and CAC3636 and CAC3637 and CAC3638 or CAC3641 and CAC3642 and CAC3643 and CAC3644.
- H2O [cytosol] + ATP [cytosol] + Gly-Tyr [extracellular space] → H+ [cytosol] + Phosphate [cytosol] + ADP [cytosol] + Gly-Tyr [cytosol]. h2o + atp + Gly-Tyr[e] --> adp + pi + Gly-Tyr + h, encoded by CAC2374 and CAC2375 and CAC2377 or CAC3179 or CAC3182 or CAC0176 and CAC0178 and CAC0179 and CAC0180 or CAC3628 and CAC3629 and CAC3630 and CAC3631 and CAC3632 and CAC3634 and CAC3635 and CAC3636 and CAC3637 and CAC3638 or CAC3641 and CAC3642 and CAC3643 and CAC3644.
- H2O [cytosol] + ATP [cytosol] + Ala-His [extracellular space] → H+ [cytosol] + Phosphate [cytosol] + ADP [cytosol] + Ala-His [cytosol]. h2o + atp + ala-L-his-L[e] --> adp + pi + h + ala-L-his-L, encoded by CAC2374 and CAC2375 and CAC2377 or CAC3179 or CAC3182 or CAC0176 and CAC0178 and CAC0179 and CAC0180 or CAC3628 and CAC3629 and CAC3630 and CAC3631 and CAC3632 and CAC3634 and CAC3635 and CAC3636 and CAC3637 and CAC3638 or CAC3641 and CAC3642 and CAC3643 and CAC3644.
- H2O [cytosol] + ATP [cytosol] + gly-glu-L [extracellular space] → H+ [cytosol] + Phosphate [cytosol] + ADP [cytosol] + gly-glu-L [cytosol]. h2o + atp + gly-glu-L[e] --> adp + pi + h + gly-glu-L, encoded by CAC2374 and CAC2375 and CAC2377 or CAC3179 or CAC3182 or CAC0176 and CAC0178 and CAC0179 and CAC0180 or CAC3628 and CAC3629 and CAC3630 and CAC3631 and CAC3632 and CAC3634 and CAC3635 and CAC3636 and CAC3637 and CAC3638 or CAC3641 and CAC3642 and CAC3643 and CAC3644.
- H2O [cytosol] + ATP [cytosol] + Gly-Leu [extracellular space] → H+ [cytosol] + Phosphate [cytosol] + ADP [cytosol] + Gly-Leu [cytosol]. h2o + atp + gly-leu-L[e] --> adp + pi + gly-leu-L + h, encoded by CAC2374 and CAC2375 and CAC2377 or CAC3179 or CAC3182 or CAC0176 and CAC0178 and CAC0179 and CAC0180 or CAC3628 and CAC3629 and CAC3630 and CAC3631 and CAC3632 and CAC3634 and CAC3635 and CAC3636 and CAC3637 and CAC3638 or CAC3641 and CAC3642 and CAC3643 and CAC3644.
- H2O [cytosol] + ATP [cytosol] + ala-L-asp-L [extracellular space] → H+ [cytosol] + Phosphate [cytosol] + ADP [cytosol] + ala-L-asp-L [cytosol]. h2o + atp + ala-L-asp-L[e] --> adp + pi + h + ala-L-asp-L, encoded by CAC2374 and CAC2375 and CAC2377 or CAC3179 or CAC3182 or CAC0176 and CAC0178 and CAC0179 and CAC0180 or CAC3628 and CAC3629 and CAC3630 and CAC3631 and CAC3632 and CAC3634 and CAC3635 and CAC3636 and CAC3637 and CAC3638 or CAC3641 and CAC3642 and CAC3643 and CAC3644.
- H2O [cytosol] + ATP [cytosol] + Cys-Gly [extracellular space] → H+ [cytosol] + Phosphate [cytosol] + ADP [cytosol] + Cys-Gly [cytosol]. h2o + atp + cgly[e] --> adp + pi + h + cgly, encoded by CAC2374 and CAC2375 and CAC2377 or CAC3179 or CAC3182 or CAC0176 and CAC0178 and CAC0179 and CAC0180 or CAC3628 and CAC3629 and CAC3630 and CAC3631 and CAC3632 and CAC3634 and CAC3635 and CAC3636 and CAC3637 and CAC3638 or CAC3641 and CAC3642 and CAC3643 and CAC3644.
- H2O [cytosol] + ATP [cytosol] + Gly-Phe [extracellular space] → H+ [cytosol] + Phosphate [cytosol] + ADP [cytosol] + Gly-Phe [cytosol]. h2o + atp + gly-phe-L[e] --> adp + pi + gly-phe-L + h, encoded by CAC2374 and CAC2375 and CAC2377 or CAC3179 or CAC3182 or CAC0176 and CAC0178 and CAC0179 and CAC0180 or CAC3628 and CAC3629 and CAC3630 and CAC3631 and CAC3632 and CAC3634 and CAC3635 and CAC3636 and CAC3637 and CAC3638 or CAC3641 and CAC3642 and CAC3643 and CAC3644.
- H2O [cytosol] + ATP [cytosol] + ala-L-Thr-L [extracellular space] → H+ [cytosol] + Phosphate [cytosol] + ADP [cytosol] + ala-L-Thr-L [cytosol]. h2o + atp + ala-L-Thr-L[e] --> adp + pi + h + ala-L-Thr-L, encoded by CAC2374 and CAC2375 and CAC2377 or CAC3179 or CAC3182 or CAC0176 and CAC0178 and CAC0179 and CAC0180 or CAC3628 and CAC3629 and CAC3630 and CAC3631 and CAC3632 and CAC3634 and CAC3635 and CAC3636 and CAC3637 and CAC3638 or CAC3641 and CAC3642 and CAC3643 and CAC3644.
- H2O [cytosol] + ATP [cytosol] + ala-L-glu-L [extracellular space] → H+ [cytosol] + Phosphate [cytosol] + ADP [cytosol] + ala-L-glu-L [cytosol]. h2o + atp + ala-L-glu-L[e] --> adp + pi + h + ala-L-glu-L, encoded by CAC2374 and CAC2375 and CAC2377 or CAC3179 or CAC3182 or CAC0176 and CAC0178 and CAC0179 and CAC0180 or CAC3628 and CAC3629 and CAC3630 and CAC3631 and CAC3632 and CAC3634 and CAC3635 and CAC3636 and CAC3637 and CAC3638 or CAC3641 and CAC3642 and CAC3643 and CAC3644.
- H2O [cytosol] + ATP [cytosol] + Gly-Gln [extracellular space] → H+ [cytosol] + Phosphate [cytosol] + ADP [cytosol] + Gly-Gln [cytosol]. h2o + atp + gly-gln-L[e] --> adp + pi + h + gly-gln-L, encoded by CAC2374 and CAC2375 and CAC2377 or CAC3179 or CAC3182 or CAC0176 and CAC0178 and CAC0179 and CAC0180 or CAC3628 and CAC3629 and CAC3630 and CAC3631 and CAC3632 and CAC3634 and CAC3635 and CAC3636 and CAC3637 and CAC3638 or CAC3641 and CAC3642 and CAC3643 and CAC3644.
- H2O [cytosol] + ATP [cytosol] + gly-pro-L [extracellular space] → H+ [cytosol] + Phosphate [cytosol] + ADP [cytosol] + gly-pro-L [cytosol]. h2o + atp + gly-pro-L[e] --> adp + pi + h + gly-pro-L, encoded by CAC2374 and CAC2375 and CAC2377 or CAC3179 or CAC3182 or CAC0176 and CAC0178 and CAC0179 and CAC0180 or CAC3628 and CAC3629 and CAC3630 and CAC3631 and CAC3632 and CAC3634 and CAC3635 and CAC3636 and CAC3637 and CAC3638 or CAC3641 and CAC3642 and CAC3643 and CAC3644.
- H2O [cytosol] + ATP [cytosol] + gly-asn-L [extracellular space] → H+ [cytosol] + Phosphate [cytosol] + ADP [cytosol] + gly-asn-L [cytosol]. h2o + atp + gly-asn-L[e] --> adp + pi + h + gly-asn-L, encoded by CAC2374 and CAC2375 and CAC2377 or CAC3179 or CAC3182 or CAC0176 and CAC0178 and CAC0179 and CAC0180 or CAC3628 and CAC3629 and CAC3630 and CAC3631 and CAC3632 and CAC3634 and CAC3635 and CAC3636 and CAC3637 and CAC3638 or CAC3641 and CAC3642 and CAC3643 and CAC3644.
- H2O [cytosol] + ATP [cytosol] + Ala-Gln [extracellular space] → H+ [cytosol] + Phosphate [cytosol] + ADP [cytosol] + Ala-Gln [cytosol]. h2o + atp + ala-L-gln-L[e] --> adp + pi + h + ala-L-gln-L, encoded by CAC2374 and CAC2375 and CAC2377 or CAC3179 or CAC3182 or CAC0176 and CAC0178 and CAC0179 and CAC0180 or CAC3628 and CAC3629 and CAC3630 and CAC3631 and CAC3632 and CAC3634 and CAC3635 and CAC3636 and CAC3637 and CAC3638 or CAC3641 and CAC3642 and CAC3643 and CAC3644.
- H2O [cytosol] + ATP [cytosol] + Vitamin B12 [extracellular space] → H+ [cytosol] + Phosphate [cytosol] + ADP [cytosol] + Vitamin B12 [cytosol]. h2o + atp + Vitamin B12[e] --> adp + pi + h + Vitamin B12, encoded by CAC2441 and CAC2442 and CAC2443.
- H2O [cytosol] + ATP [cytosol] + Cbl [extracellular space] → H+ [cytosol] + Phosphate [cytosol] + ADP [cytosol] + Cbl [cytosol]. h2o + atp + cbl1[e] --> adp + pi + h + cbl1, encoded by CAC2441 and CAC2442 and CAC2443.
- H2O [cytosol] + ATP [cytosol] + Vitamin B12r [extracellular space] → H+ [cytosol] + Phosphate [cytosol] + ADP [cytosol] + Vitamin B12r [cytosol]. h2o + atp + cbl2[e] --> adp + pi + h + cbl2, encoded by CAC2441 and CAC2442 and CAC2443.
- H+ [extracellular space] + Aminoethanol [extracellular space] → H+ [cytosol] + Aminoethanol [cytosol]. h[e] + etha[e] --> h + etha, encoded by CAC2719.
- H+ [extracellular space] + HYXN [extracellular space] ⇌ H+ [cytosol] + HYXN [cytosol]. h[e] + hxan[e] <==> h + hxan, encoded by CAC2772 or CAC2820.
- H+ [extracellular space] + Riboflavin [extracellular space] ⇌ H+ [cytosol] + Riboflavin [cytosol]. h[e] + ribflv[e] <==> h + ribflv, encoded by CAC2841.
- H2O [cytosol] + ATP [cytosol] + BET [extracellular space] → H+ [cytosol] + Phosphate [cytosol] + ADP [cytosol] + BET [cytosol]. h2o + atp + glyb[e] --> adp + pi + h + glyb, encoded by CAC2849.
- H2O [cytosol] + ATP [cytosol] + L-Proline [extracellular space] → H+ [cytosol] + Phosphate [cytosol] + ADP [cytosol] + L-Proline [cytosol]. h2o + atp + pro-L[e] --> adp + pi + h + pro-L, encoded by CAC2849.
- Phosphate [cytosol] + 3 H+ [extracellular space] + ADP [cytosol] → 2 H+ [cytosol] + H2O [cytosol] + ATP [cytosol]. adp + pi + (3) h[e] <==> h2o + atp + (2) h, encoded by CAC2864 and CAC2865 and CAC2866 and CAC2867 and CAC2868 and CAC2869 and CAC2870 and CAC2871. Closed in the default model.
- Phosphate [cytosol] + 4 H+ [extracellular space] + ADP [cytosol] ⇌ 3 H+ [cytosol] + H2O [cytosol] + ATP [cytosol]. adp + pi + (4) h[e] <==> h2o + atp + (3) h, encoded by CAC2864 and CAC2865 and CAC2866 and CAC2867 and CAC2868 and CAC2869 and CAC2870 and CAC2871.
- Na+ [extracellular space] + Phosphate [extracellular space] → Phosphate [cytosol] + Na+ [cytosol]. pi[e] + na1[e] --> pi + na1, encoded by CAC3093. Closed in the default model.
- H+ [cytosol] + Phosphate [cytosol] ⇌ H+ [extracellular space] + Phosphate [extracellular space]. pi + h --> pi[e] + h[e], encoded by CAC3093.
- H2O [cytosol] + ATP [cytosol] + Glycerol-3-phosphate [extracellular space] → H+ [cytosol] + Phosphate [cytosol] + ADP [cytosol] + Glycerol-3-phosphate [cytosol]. h2o + atp + glyc3p[e] --> adp + pi + h + glyc3p, encoded by CAC3237 or CAC0427 and CAC0428 and CAC0429.
- H+ [extracellular space] + Mn2+ [extracellular space] → H+ [cytosol] + Mn2+ [cytosol]. mn2[e] + h[e] --> mn2 + h, encoded by CAC3329 or CAP0063 or CAC0628 or CAC0685.
- Phosphoenolpyruvate [cytosol] + Maltose [extracellular space] → Pyruvate [cytosol] + maltose-6-phosphate [cytosol]. pep + malt[e] <==> pyr + malt6p, encoded by CAC3425 and CAC1820 and CAC3087 or CAC0532 and CAC1820 and CAC3087.
- Phosphoenolpyruvate [cytosol] + D-Glucose [extracellular space] → Pyruvate [cytosol] + D-glucose-6-phosphate [cytosol]. glc-D[e] + pep <==> pyr + g6p, encoded by CAC3425 and CAC3427 and CAC1820 and CAC3087 or CAC0532 and CAC1820 and CAC3087 or CAC0570 or CAC1354.
- H+ [cytosol] + Phosphate [cytosol] + ADP [cytosol] + Na+ [extracellular space] → H2O [cytosol] + ATP [cytosol] + Na+ [cytosol]. adp + pi + (1) h + na1[e] <==> h2o + atp + na1, encoded by CAC3550 and CAC3551. Closed in the default model.
- H+ [extracellular space] + L-Idonate [extracellular space] ⇌ H+ [cytosol] + L-Idonate [cytosol]. h[e] + idon-L[e] <==> h + idon-L, encoded by CAC3605.
- H+ [extracellular space] + GLCN [extracellular space] ⇌ H+ [cytosol] + GLCN [cytosol]. h[e] + glcn[e] <==> h + glcn, encoded by CAC3605.
- H+ [extracellular space] + L-Tryptophan [extracellular space] ⇌ H+ [cytosol] + L-Tryptophan [cytosol]. trp-L[e] + h[e] <==> trp-L + h, encoded by CAC3617.
- Spermine [extracellular space] → Spermine [cytosol]. sprm[e] --> sprm, encoded by CAC3654.
- H2O [cytosol] + ATP [cytosol] + L-Arabinose [extracellular space] → H+ [cytosol] + Phosphate [cytosol] + ADP [cytosol] + L-Arabinose [cytosol]. h2o + atp + arab-L[e] --> adp + pi + h + arab-L, encoded by CAC3670 and CAC3671 and CAC3672. Closed in the default model.
- H2O [cytosol] + ATP [cytosol] + Maltose [extracellular space] → H+ [cytosol] + Phosphate [cytosol] + ADP [cytosol] + Maltose [cytosol]. h2o + atp + malt[e] --> adp + pi + h + malt, encoded by CAC3670 and CAC3671 and CAC3672.
- H2O [cytosol] + K+ [extracellular space] + ATP [cytosol] → H+ [cytosol] + Phosphate [cytosol] + K+ [cytosol] + ADP [cytosol]. h2o + atp + k[e] --> adp + pi + h + k, encoded by CAC3680 and CAC3681 and CAC3682. Closed in the default model.
- K+ [extracellular space] → K+ [cytosol]. k[e] <==> k, encoded by CAC3726. Closed in the default model.
- Acetoacetyl-CoA [cytosol] + Butyrate [extracellular space] → Butyryl-CoA [cytosol] + Acetoacetate [cytosol]. but[e] + aacoa -->  btcoa + acac, encoded by CAP0163 and CAP0164. Closed in the default model.
- H2O [cytosol] + ATP [cytosol] + D-Glucose [extracellular space] → H+ [cytosol] + Phosphate [cytosol] + ADP [cytosol] + D-Glucose [cytosol]. h2o + atp + glc-D[e] --> adp + pi + glc-D + (1) h, no gene assigned.
- H2O [cytosol] + ATP [cytosol] + Sulfate [extracellular space] → H+ [cytosol] + Phosphate [cytosol] + ADP [cytosol] + Sulfate [cytosol]. h2o + atp + so4[e] --> adp + pi + so4 + (1) h, no gene assigned. Closed in the default model.
- H+ [extracellular space] + Sulfate [extracellular space] ⇌ H+ [cytosol] + Sulfate [cytosol]. so4[e] + h[e] <==> so4 + h, no gene assigned.
- H2O [cytosol] + ATP [cytosol] + Ca2+ [extracellular space] → H+ [cytosol] + Phosphate [cytosol] + ADP [cytosol] + Ca2+ [cytosol]. h2o + atp + ca2[e] --> adp + pi + ca2 + h, no gene assigned.
- H2O [cytosol] + ATP [cytosol] + Mg [extracellular space] → H+ [cytosol] + Phosphate [cytosol] + ADP [cytosol] + Mg [cytosol]. h2o + atp + mg2[e] --> adp + pi + h + mg2, no gene assigned.
- H2O [cytosol] + ATP [cytosol] + ACTN [cytosol] → H+ [cytosol] + Phosphate [cytosol] + ADP [cytosol] + ACTN [extracellular space]. h2o + atp + actn-R --> adp + pi + (1) h + actn-R[e], no gene assigned.
- H2O [cytosol] + ATP [cytosol] + fe3 [extracellular space] → H+ [cytosol] + Phosphate [cytosol] + ADP [cytosol] + fe3 [cytosol]. h2o + atp + fe3[e] --> adp + pi + h + fe3, no gene assigned.
- H2O [cytosol] ⇌ H2O [extracellular space]. h2o <==> h2o[e], no gene assigned.
- O2 [extracellular space] ⇌ O2 [cytosol]. o2[e] <==> o2, no gene assigned.
- CO2 [extracellular space] ⇌ CO2 [cytosol]. co2[e] <==> co2, no gene assigned.
- H+ [cytosol] + NH3 [extracellular space] → NH3 [cytosol] + H+ [extracellular space]. nh4[e] + (1) h <==> nh4 + (1) h[e], no gene assigned. Closed in the default model.
- H+ [extracellular space] + D-Glucose [extracellular space] → H+ [cytosol] + D-Glucose [cytosol]. glc-D[e] + h[e] --> glc-D + h, no gene assigned.
- H+ [extracellular space] + Acetate [extracellular space] ⇌ H+ [cytosol] + Acetate [cytosol]. ac[e] + h[e] <==> ac + h, no gene assigned.
- H+ [cytosol] + Succinate [cytosol] → H+ [extracellular space] + Succinate [extracellular space]. succ + h --> succ[e] + h[e], no gene assigned.
- H+ [extracellular space] + BIOT [extracellular space] → H+ [cytosol] + BIOT [cytosol]. h[e] + btn[e] --> h + btn, no gene assigned.
- H+ [extracellular space] + L-Lactate [extracellular space] ⇌ H+ [cytosol] + L-Lactate [cytosol]. h[e] + lac-L[e] <==> h + lac-L, no gene assigned.
- H+ [extracellular space] + K+ [extracellular space] ⇌ H+ [cytosol] + K+ [cytosol]. h[e] + k[e] <==> h + k, no gene assigned.
- H+ [extracellular space] + Butyrate [extracellular space] ⇌ H+ [cytosol] + Butyrate [cytosol]. h[e] + but[e] <==> h + but, no gene assigned.
- H+ [extracellular space] + Thiamin [extracellular space] → H+ [cytosol] + Thiamin [cytosol]. h[e] + thm[e] --> h + thm, no gene assigned.
- H+ [extracellular space] + ABEE [extracellular space] → H+ [cytosol] + ABEE [cytosol]. h[e] + 4abz[e] --> h + 4abz, no gene assigned.
- Urea [extracellular space] ⇌ Urea [cytosol]. urea[e] <==> urea, no gene assigned.
- H+ [cytosol] + Acetone [cytosol] → H+ [extracellular space] + Acetone [extracellular space]. acetone + h --> acetone[e] + h[e], no gene assigned.
- H+ [cytosol] + Ethanol [cytosol] ⇌ H+ [extracellular space] + Ethanol [extracellular space]. etoh + h <==> etoh[e] + h[e], no gene assigned.
- N2 [extracellular space] ⇌ N2 [cytosol]. n2[e] <==> n2, no gene assigned.
- H+ [cytosol] + n-Butanol [cytosol] → H+ [extracellular space] + n-Butanol [extracellular space]. n-Butanol + h --> n-Butanol[e] + h[e], no gene assigned.
- trdrd [extracellular space] → trdrd [cytosol]. trdrd[e] --> trdrd, no gene assigned.
- Reducedferredoxin [extracellular space] → Reducedferredoxin [cytosol]. fdxrd[e] --> fdxrd, no gene assigned.
- H2 [extracellular space] ⇌ H2 [cytosol]. h2[e] <==> h2, no gene assigned.
- Zn2+ [cytosol] + H+ [extracellular space] + K+ [extracellular space] → H+ [cytosol] + Zn2+ [extracellular space] + K+ [cytosol]. zn2 + h[e] + k[e] <==> zn2[e] + h + k, encoded by CAC0087 or CAC2540. Closed in the default model.
- H2O [cytosol] + Zn2+ [extracellular space] + ATP [cytosol] → H+ [cytosol] + Phosphate [cytosol] + Zn2+ [cytosol] + ADP [cytosol]. h2o + atp + zn2[e] --> adp + pi + zn2 + h, encoded by CAC1593 and CAC2877 and CAC2878.
- H2O [cytosol] + ATP [cytosol] + Nitrate [extracellular space] → H+ [cytosol] + Phosphate [cytosol] + ADP [cytosol] + Nitrate [cytosol]. h2o + atp + no3[e] --> adp + pi + (1) h + no3, encoded by CAC0618 and CAC0619 and CAC0620 and CAC1399 and CAC1400 and CAC1401. Closed in the default model.
- H+ [extracellular space] + Nitrate [cytosol] → H+ [cytosol] + Nitrate [extracellular space]. h[e] + no3 --> h + no3[e], encoded by CAC1512.
- 2-Oxoglutarate [cytosol] + Na+ [cytosol] → Na+ [extracellular space] + 2-Oxoglutarate [extracellular space]. akg + na1 --> akg[e] + na1[e], encoded by CAC1590. Closed in the default model.
- H+ [extracellular space] + 2-Oxoglutarate [extracellular space] ⇌ H+ [cytosol] + 2-Oxoglutarate [cytosol]. akg[e] + h[e] <==> akg + h, encoded by CAC1590.
- H+ [extracellular space] + L-Lysine [cytosol] ⇌ H+ [cytosol] + L-Lysine [extracellular space]. lys-L + h[e] --> lys-L[e] + h, encoded by CAC2593.
- H+ [extracellular space] + L-Lysine [extracellular space] → H+ [cytosol] + L-Lysine [cytosol]. lys-L[e] + h[e] --> lys-L + h, encoded by CAC3164 and CAC3347. Closed in the default model.
- H2O [cytosol] + ATP [cytosol] + Cu2+ [extracellular space] → H+ [cytosol] + Phosphate [cytosol] + ADP [cytosol] + Cu2+ [cytosol]. h2o + atp + cu2[e] --> adp + pi + cu2 + h, encoded by CAC3655.
- H2O [cytosol] + ATP [cytosol] + Cu2+ [cytosol] → H+ [cytosol] + Phosphate [cytosol] + ADP [cytosol] + Cu2+ [extracellular space]. h2o + atp + cu2 --> adp + pi + cu2[e] + h, encoded by CAC3655. Closed in the default model.

Genes: CAC0087, CAC2540, CAC0111, CAC0112, CAC0377, CAC0378, CAC0380, CAC3618, CAC3619, CAC3620, CAC0154, CAC0156, CAC1820, CAC3087, CAC0233, CAC0234, CAC0252, CAC0280, CAC0281, CAC0383, CAC0384, CAC0386, CAC0423, CAC0442, CAC0618, CAC0619, CAC0620, CAC1399, CAC1400, CAC1401, CAC0682, CAC0694, CAC0744, CAP0140, CAC0789, CAC0790, CAC0791, CAC0837, CAC0838, CAC0839, CAC0840, CAC0872, CAC2772, CAC2820, CAC0880, CAC0984, CAC0985, CAC0986, CAC1031, CAC0448, CAC1319, CAC0770, CAC1339, CAC1345, CAC3422, CAC3451, CAC1353, CAC1360, CAC3456, CAC0211, CAC1407, CAC1453, CAC1472, CAC0727, CAC1473, CAC1474, CAC1475, CAC1476, CAC1512, CAC1590, CAC1593, CAC2877, CAC2878, CAC1610, CAC1705, CAC1706, CAC1708, CAC1707, CAC1783, CAC1852, CAC2112, CAC2265, CAC2374, CAC2375, CAC2377, CAC3179, CAC3182, CAC0176, CAC0178, CAC0179, CAC0180, CAC3628, CAC3629, CAC3630, CAC3631, CAC3632, CAC3634, CAC3635, CAC3636, CAC3637, CAC3638, CAC3641, CAC3642, CAC3643, CAC3644, CAC2441, CAC2442, CAC2443, CAC2593, CAC2719, CAC2841, CAC2849, CAC2864, CAC2865, CAC2866, CAC2867, CAC2868, CAC2869, CAC2870, CAC2871, CAC2964, CAC2965, CAC3093, CAC3164, CAC3347, CAC3237, CAC0427, CAC0428, CAC0429, CAC3329, CAP0063, CAC0628, CAC0685, CAC3425, CAC0532, CAC3427, CAC0570, CAC1354, CAC3550, CAC3551, CAC3605, CAC3617, CAC3654, CAC3655, CAC3670, CAC3671, CAC3672, CAC3680, CAC3681, CAC3682, CAC3726, CAP0066, CAP0067, CAP0068, CAP0163, CAP0164

Subsystem: Transport